Carbon fixation pathways in prokaryotes in Pyrococcus furiosus COM1
Subsystem of Path2Models BMID000000142275, a genome-scale metabolic model of Pyrococcus furiosus COM1. It holds 15 reactions and 30 genes.
The model assigns no subsystems; reactions are grouped by the KEGG pathway of their KEGG reaction, so a group may be only a fragment of its pathway. Arrows are two-way because the pipeline did not curate directions.

1. (S)-malate hydro-lyase (fumarate-forming) (MNXR2338_i), EC 4.2.1.2
   H2O + fumarate(2-) <=> (S)-malate  (intracellular)
   Genes: PFC_RS09710 [PFC_09825] or PFC_RS09715 [PFC_09830]

2. isocitrate hydro-lyase (cis-aconitate-forming) (MNXR30609_i), EC 4.2.1.3
   H2O + cis-aconitate(3-) <=> isocitrate(3-)  (intracellular)
   Genes: acnA [PFC_00065]

3. Isocitrate:NADP+ oxidoreductase (decarboxylating) (MNXR31729_i), EC 1.1.1.42
   CO(2) + 2-oxoglutarate + NADPH <=> NADP(+) + isocitrate(3-)  (intracellular)
   Genes: PFC_RS00070 [PFC_00070]

4. formate:NADP+ oxidoreductase (MNXR6148_i), EC 1.2.1.2, 1.2.1.43
   formate + NADP(+) <=> CO(2) + NADPH  (intracellular)
   Genes: fdhF [PFC_06840]

5. pyruvate:ferredoxin 2-oxidoreductase (CoA-acetylating) (MNXR56605_i), EC 1.2.7.-, 1.2.7.1
   H(+) + CO(2) + reduced ferredoxin + acetyl-CoA(4-) <=> CoA + oxidized ferredoxin + pyruvate  (intracellular)
   Genes: porB [PFC_04055] or porA [PFC_04060] or porD [PFC_04065] or PFC_RS03945 [PFC_04070] or porA [PFC_04075] or PFC_RS03960 [PFC_04085]

6. 2-oxoglutarate:ferredoxin oxidoreductase (decarboxylating) (MNXR3972_i), EC 1.2.7.3
   2 H(+) + CO(2) + 2 reduced ferredoxin + succinyl-CoA(5-) <=> CoA + 2 oxidized ferredoxin + 2-oxoglutarate  (intracellular)
   Genes: PFC_RS02870 [PFC_02925] or PFC_RS02875 [PFC_02930] or PFC_RS09615 [PFC_09725] or PFC_RS09620 [PFC_09730] or PFC_RS09625 [PFC_09735] or PFC_RS09630 [PFC_09740] or PFC_RS09635 [PFC_09745] or PFC_RS09640 [PFC_09750] or PFC_RS09645 [PFC_09755]

7. ATP:pyruvate,water phosphotransferase (MNXR4414_i), EC 2.7.9.2
   H2O + pyruvate + ATP <=> 2 H(+) + AMP + phosphoenolpyruvate + phosphate  (intracellular)
   Genes: ppsA [PFC_07990] or pyk [PFC_05160]

8. phosphate:oxaloacetate carboxy-lyase (adding phosphate;phosphoenolpyruvate-forming) (MNXR4381_i), EC 4.1.1.31
   H(+) + oxaloacetate + phosphate <=> CO(2) + H2O + phosphoenolpyruvate  (intracellular)
   Genes: ppcA [PFC_08705] or PFC_RS00510 [PFC_00510]

9. Pyruvate:carbon-dioxide ligase (ADP-forming) (MNXR4112_i), EC 6.4.1.1
   pyruvate + ATP + bicarbonate <=> H(+) + oxaloacetate + ADP + phosphate  (intracellular)
   Genes: PFC_RS02510 [PFC_02530]

10. acetyl-CoA:oxaloacetate C-acetyltransferase [(pro-S)-carboxymethyl-forming, ADP-phosphorylating] (MNXR389_i), EC 2.3.3.8, 4.1.3.6
   CoA + citrate + ATP <=> acetyl-CoA(4-) + oxaloacetate + ADP + phosphate  (intracellular)
   Genes: gltA [PFC_00075]

11. Acetyl-CoA:acetyl-CoA C-acetyltransferase (MNXR341_i), EC 2.3.1.16, 2.3.1.9
   CoA + acetoacetyl-CoA(4-) <=> 2 acetyl-CoA(4-)  (intracellular)
   Genes: PFC_RS03970 [PFC_04095]

12. citrate hydro-lyase (cis-aconitate-forming) (MNXR443_i), EC 4.2.1.3, 4.2.1.4
   H2O + cis-aconitate(3-) <=> citrate  (intracellular)
   Genes: acnA [PFC_00065]

13. (R)-Methylmalonyl-CoA CoA-carbonylmutase (MNXR3604_i), EC 5.4.99.2
   succinyl-CoA(5-) <=> (R)-methylmalonyl-CoA(5-)  (intracellular)
   Genes: PFC_RS06465 [PFC_06620] or PFC_RS08740 [PFC_08850]

14. Methylmalonyl-CoA epimerase (MNXR3601_i), EC 5.1.99.1
   (R)-methylmalonyl-CoA(5-) <=> (S)-methylmalonyl-CoA(5-)  (intracellular)
   Genes: mce [PFC_08840]

15. Formate:tetrahydrofolate ligase (ADP-forming) (MNXR2319_i), EC 3.5.4.9, 6.3.4.3
   ATP + formate + (6S)-5,6,7,8-tetrahydrofolate <=> 10-formyltetrahydrofolate(2-) + ADP + phosphate  (intracellular)
   Genes: purT [PFC_01250]